Path2Models BMID000000141894: Fatty acid elongation
Organism: Clostridium difficile (strain R20291)
3 reactions and 5 genes.
The model assigns no subsystems; reactions are grouped by the KEGG pathway of their KEGG reaction, so a group may be only a fragment of its pathway. Arrows are two-way because the pipeline did not curate directions.

1. butanoyl-CoA:acetyl-CoA C-butanoyltransferase (MNXR343_i), EC 2.3.1.155, 2.3.1.16, 2.3.1.9
   CoA + 3-oxohexanoyl-CoA <-> acetyl-CoA(4-) + butanoyl-CoA  (intracellular)
   Genes: CDR20291_0915 or CDR20291_2564 or CDR20291_2805

2. trans-Hex-2-enoyl-CoA reductase (MNXR11078_i), EC 1.3.1.38, 1.3.1.8
   H(+) + NADPH + trans-hex-2-enoyl-CoA <-> NADP(+) + hexanoyl-CoA  (intracellular)
   Genes: CDR20291_0370 or CDR20291_0910

3. Palmitoyl-CoA hydrolase (MNXR1988_i), EC 3.1.2.2, 3.1.2.22
   H2O + palmitoyl-CoA <-> H(+) + palmitate + CoA  (intracellular)

Genes: CDR20291_0915, CDR20291_2564, CDR20291_2805, CDR20291_0370, CDR20291_0910